GCA_029023865.1 (dienerlab/2026_strain_course): pyrimidine deoxyribonucleosides degradation
Organism: an organism or community that the file does not name
13 reactions and 2 genes.

1. thymidine:phosphate deoxy-alpha-D-ribosyltransferase (rxn01146_c0), EC 2.4.2.2, 2.4.2.4
   Phosphate + Thymidine ⇌ Thymine + deoxyribose-1-phosphate  (cytosol)
   Genes: CP118969_1_995
   KEGG R01570; MetaNetX MNXR104887

2. Deoxyguanosine:orthophosphate ribosyltransferase (rxn01446_c0), EC 2.4.2.1
   Phosphate + Deoxyguanosine ⇌ Guanine + deoxyribose-1-phosphate  (cytosol)
   Genes: CP118969_1_1590 or CP118969_1_995
   KEGG R01969; MetaNetX MNXR103346

3. deoxyuridine:orthophosphate 2-deoxy-D-ribosyltransferase (rxn01799_c0), EC 2.4.2.1
   Phosphate + Deoxyuridine ⇌ Uracil + deoxyribose-1-phosphate  (cytosol)
   Genes: CP118969_1_1590 or CP118969_1_995
   KEGG R02484; MetaNetX MNXR97818

4. Uridine:phosphate alpha-D-ribosyltransferase (rxn01366_c0), EC 2.4.2.2, 2.4.2.4
   Phosphate + Uridine ⇌ Uracil + Ribose 1-phosphate  (cytosol)
   Genes: CP118969_1_995
   KEGG R01876; MetaNetX MNXR103377

5. Cytidine:orthophosphate alpha-D-ribosyltransferase (rxn01648_c0), EC 2.4.2.2, 2.4.2.4
   Phosphate + Cytidine ⇌ Ribose 1-phosphate + Cytosine  (cytosol)
   Genes: CP118969_1_995
   KEGG R02296; MetaNetX MNXR103376

6. 5-fluorouridine:phosphate alpha-D-ribosyltransferase (rxn11757_c0), EC 2.4.2.3, 2.4.2.2
   Ribose 1-phosphate + 5-FU ⇌ Phosphate + 5-Fluorouridine  (cytosol)
   Genes: CP118969_1_995
   KEGG R08229; MetaNetX MNXR111790

7. Deoxyinosine:orthophosphate ribosyltransferase (rxn01985_c0), EC 2.4.2.1
   Phosphate + Deoxyinosine ⇌ HYXN + deoxyribose-1-phosphate  (cytosol)
   Genes: CP118969_1_1590 or CP118969_1_995
   KEGG R02748; MetaNetX MNXR103348

8. 5-fluorodeoxyuridine:phosphate deoxy-alpha-D-ribosyltransferase (rxn11758_c0), EC 2.4.2.2, 2.4.2.4
   deoxyribose-1-phosphate + 5-FU ⇌ Phosphate + Floxuridine  (cytosol)
   Genes: CP118969_1_995
   KEGG R08230; MetaNetX MNXR111791

9. Cytidine aminohydrolase (rxn01368_c0), EC 3.5.4.5
   H2O + H+ + Cytidine → NH3 + Uridine  (cytosol)
   KEGG R01878; MetaNetX MNXR97039

10. Pyrimidine-nucleoside:orthophosphate alpha-D-ribosyltransferase (rxn01650_c0), EC 2.4.2.2, 2.4.2.4
   Phosphate + N-D-Ribosylpyrimidine → H+ + Ribose 1-phosphate + Pyrimidine  (cytosol)
   Genes: CP118969_1_995
   KEGG R02298; MetaNetX MNXR107431

11. Deoxycytidine aminohydrolase (rxn01800_c0), EC 3.5.4.5
   H2O + H+ + Deoxycytidine → NH3 + Deoxyuridine  (cytosol)
   KEGG R02485; MetaNetX MNXR97207

12. 5'-deoxy-5-fluorocytidine aminohydrolase (rxn11749_c0), EC 3.5.4.5
   H2O + H+ + 5'-Deoxy-5-fluorocytidine → NH3 + Doxifluridine  (cytosol)
   KEGG R08221; MetaNetX MNXR111785

13. 5'-deoxy-5-fluorouridine:phosphate deoxy-alpha-D-ribosyltransferase (rxn11750_c0), EC 2.4.2.2, 2.4.2.4
   Phosphate + Doxifluridine ⇌ 5-FU + 5-Deoxyribose-1-phosphate  (cytosol)
   Genes: CP118969_1_995
   KEGG R08222; MetaNetX MNXR111786